Pathway: Mismatch repair - Pseudonocardia sp. AL041005-10
KEGG pathway psea03430
Organism: Pseudonocardia sp. AL041005-10 (Prokaryotes > Bacteria > Actinomycetota > Pseudonocardia)
Projected from a reference pathway through KEGG orthologs, so not all of it need apply to this organism.
Class: Genetic Information Processing > Replication and repair

[Genes]
- WY02_12035: ATP-dependent DNA helicase PcrA [K03657; EC 5.6.2.4]
- WY02_21705: ATP-dependent DNA helicase [K03657; EC 5.6.2.4]
- WY02_21005: exodeoxyribonuclease VII large subunit [K03601; EC 3.1.11.6]
- WY02_21000: exodeoxyribonuclease VII small subunit [K03602; EC 3.1.11.6]
- WY02_23550: hypothetical protein [K03111]
- WY02_27310: DNA polymerase III subunit alpha [K02337; EC 2.7.7.7]
- WY02_16420: DNA polymerase III subunit beta [K02338; EC 2.7.7.7]
- WY02_15395: DNA polymerase III subunit delta' [K02341; EC 2.7.7.7]
- WY02_05630: hypothetical protein [K02342; EC 2.7.7.7]
- WY02_06775: hypothetical protein [K02342; EC 2.7.7.7]
- WY02_10330: DNA ligase [K01972; EC 6.5.1.2]
